Drug metabolism - other enzymes in Flavonifractor sp. 2789STDY5834895 & sp. 2789STDY5834937 /  [Clostridium] sp. 2789STDY5608878 (metagenomic species pangenome msp_0977)
Subsystem of Gut microbiome atlas model msp_0977, a genome-scale metabolic model of Flavonifractor sp. 2789STDY5834895 & sp. 2789STDY5834937 /  [Clostridium] sp. 2789STDY5608878 (metagenomic species pangenome msp_0977). It holds 10 reactions.
The model file names no subsystems; reactions are grouped by the subsystem or pathway that their identifiers have in BiGG, VMH, KEGG or MetaCyc, so a group may be only a fragment of its pathway.

1. 5'-deoxy-5-fluorocytidine aminohydrolase (rxn11749), EC 3.5.4.5
   NH3 + Doxifluridine → H2O + H+ + 5'-Deoxy-5-fluorocytidine  (cytosol)

2. 5,6-dihydro-5-fluorouracil amidohydrolase (rxn11755), EC 3.5.2.2
   H2O + 5-Fluorodihydrouracil → H+ + 2-Fluoro-3-ureidopropionic acid  (cytosol)

3. 5-fluorouridine:phosphate alpha-D-ribosyltransferase (rxn11757), EC 2.4.2.3
   Ribose 1-phosphate + 5-FU ⇌ Phosphate + H+ + 5-Fluorouridine  (cytosol)

4. ATP:5-fluorouridine 5'-phosphotransferase (rxn11760), EC 2.7.1.48
   ATP + 5-Fluorouridine ⇌ ADP + 5-Fluorouridine monophosphate  (cytosol)

5. 5-fluorouridine monophosphate:diphosphate (rxn11759), EC 2.4.2.10
   PRPP + 5-FU → PPi + 5-Fluorouridine monophosphate  (cytosol)

6. 6-thioinosine 5'-monophosphate:diphosphate (rxn11765), EC 2.4.2.8
   PRPP + Mercaptopurine ⇌ PPi + 6-Thioinosine 5'-monophosphate  (cytosol)

7. 6-thioinosine 5'-monophosphate:NAD+ oxidoreductase (rxn11768), EC 1.1.1.205
   H2O + NAD + 6-Thioinosine 5'-monophosphate ⇌ NADH + H+ + 6-Thioxanthine 5'-monophosphate  (cytosol)

8. 6-methylthiopurine 5'-monophosphate ribonucleotide:diphosphate (rxn11766), EC 2.4.2.8
   PRPP + 6-Methylmercaptopurine → PPi + 6-Methylthioinosine-5'-monophosphate  (cytosol)

9. 6-thioguanosine monophosphate:diphosphate (rxn11773), EC 2.4.2.8
   PRPP + Thioguanine ⇌ PPi + 6-Thioguanosine monophosphate  (cytosol)

10. 6-thioxanthine 5'-monophosphate:L-glutamine amido-ligase (rxn11772), EC 6.3.5.2
   PPi + AMP + L-Glutamate + H+ + 6-Thioguanosine monophosphate → H2O + ATP + L-Glutamine + 6-Thioxanthine 5'-monophosphate  (cytosol)